MJR8396C (wtscott31/megasphaera-mjr8396c-gem): factor 430 biosynthesis
Organism: an organism or community that the file does not name
3 reactions and 1 gene.

reaction | equation | compartment | EC | gene rule | PMID
rxn02287_c0: S-Adenosyl-L-methionine:uroporphyrin-III C-methyltransferase | 2 S-Adenosyl-L-methionine + UroporphyrinogenIII <-> H+ + 2 S-Adenosyl-homocysteine + Precorrin 2 | cytosol | 2.1.1.107 | KQ958176_1_29 | -
rxn05005_c0: S-adenosyl-L-methionine:uroporphyrinogen-III C-methyltransferase | S-Adenosyl-L-methionine + UroporphyrinogenIII <-> H+ + S-Adenosyl-homocysteine + Precorrin 1 | cytosol | 2.1.1.107 | KQ958176_1_29 | -
rxn05006_c0: S-adenosyl-L-methionine:precorrin-1 C-methyltransferase | S-Adenosyl-L-methionine + Precorrin 1 <-> S-Adenosyl-homocysteine + Precorrin 2 | cytosol | 2.1.1.107 | KQ958176_1_29 | -